Cell cycle - Caulobacter - Bradyrhizobium sp. ORS 285
KEGG pathway bro04112
Organism: Bradyrhizobium sp. ORS 285 (Prokaryotes > Bacteria > Alphaproteobacteria > Bradyrhizobium)
Projected from a reference pathway through KEGG orthologs, so not all of it need apply to this organism.
Class: Cellular Processes > Cell growth and death

Interactions and regulation (reference wiring, genes placed by orthology)
Key: -> activation, -| inhibition, => induced expression, =| repressed expression, --- binding, -+- dissociation, ..> indirect effect, -/- lost interaction, ... state change.
BRAD285_2276 [pleC]/BRAD285_2520 [pleC] -> pleD (phosphorylation)
BRAD285_2276 [pleC]/BRAD285_2520 [pleC] -| BRAD285_4296 [divK] (dephosphorylation)
BRAD285_2276 [pleC]/BRAD285_2520 [pleC] --- BRAD285_4628 [divJ]
BRAD285_4296 [divK] -| BRAD285_2217 [cckA]
BRAD285_2217 [cckA] -> BRAD285_0968 [chpT] (phosphorylation)
BRAD285_0968 [chpT] -> ctrA (phosphorylation)
BRAD285_0968 [chpT] -| BRAD285_6156 [cpdR]/BRAD285_6375 [cpdR] (phosphorylation)
ctrA => BRAD285_4296 [divK]; ftsQ; ftsZ; ftsA; ftsW; murG; BRAD285_5283 [ccrM]; BRAD285_0529 [flp]/BRAD285_5605 [flp]/BRAD285_6432 [flp]; pleD
BRAD285_4628 [divJ] -> BRAD285_4296 [divK]; pleD (phosphorylation)
dnaA => dnaB
lon -| BRAD285_5283 [ccrM]
the complex of clpP + clpX -| ctrA
the complex of clpP + clpX -| BRAD285_6156 [cpdR]/BRAD285_6375 [cpdR]

Genes
lon (BRAD285_4104): ATP-dependent protease [K01338; EC 3.4.21.53]
clpP (BRAD285_4106): ATP-dependent Clp protease proteolytic subunit (Endopeptidase Clp) [K01358; EC 3.4.21.92]
clpP (BRAD285_7760): ATP-dependent Clp protease proteolytic subunit (Endopeptidase Clp) [K01358; EC 3.4.21.92]
dnaA (BRAD285_7678): Chromosomal replication initiator protein dnaA [K02313]
dnaB (BRAD285_4044): replicative DNA helicase, dnaB [K02314; EC 5.6.2.3]
pleD (BRAD285_4295): response regulator PleD (with diguanylate cyclase and response regulator receiver domains) [K02488; EC 2.7.7.65]
murG (BRAD285_5625): UDP-N-acetylglucosamine:N-acetylmuramyl-(pentapeptide) pyrophosphoryl-undecaprenol N-acetylglucosamine transferase [K02563; EC 2.4.1.227]
BRAD285_0529: putative Flp/Fap pilin component [K02651]
BRAD285_5605: putative Flp/Fap pilin component (modular protein) [K02651]
BRAD285_6432: putative Flp/Fap pilin component [K02651]
ftsZ (BRAD285_5617): cell division protein FtsZ [K03531]
clpX (BRAD285_4105): ATP-dependent Clp protease ATP-binding subunit clpX [K03544]
ftsW (BRAD285_5626): essential cell division protein (stabilizes FtsZ ring) [K03588; EC 2.4.99.28]
ftsQ (BRAD285_5619): Cell division protein FtsQ [K03589]
ftsA (BRAD285_5618): cell division protein with ATPase domain, involved in recruitment of FtsK to Z ring [K03590]
BRAD285_2276: putative two-component sensor histidine kinase with a ATP-binding domain (C-term) [K07716; EC 2.7.13.3]
BRAD285_2520: putative sensor histidine kinase, membrane protein [K07716; EC 2.7.13.3]
BRAD285_4628: putative sensor histidine kinase with a PAS domain [K11357; EC 2.7.13.3]
BRAD285_4296: putative response regulator in two-component regulatory system (CheY-like protein) [K11443]
mmpA (BRAD285_3241): Metalloprotease [K11749; EC 3.4.24.-]
BRAD285_5283: adenine DNA methyltransferase [K13581; EC 2.1.1.72]
ctrA (BRAD285_0990): Two-component cell cycle transcriptional regulator ctrA [K13584]
BRAD285_2217: Putative two-component sensor histidine kinase with multiple PAS domains and a CheY-like response regulator receiver domain [K13587; EC 2.7.13.3]
BRAD285_0968: conserved protein of unknown function [K13588]
BRAD285_6156: Putative response regulator receiver (CheY-like protein) [K13589]
BRAD285_6375: putative two-component response regulator [K13589]
